One subsystem of Path2Models BMID000000142559, a genome-scale metabolic model of Clostridium acidurici (strain ATCC 7906 / DSM 604 / KCTC 5404 / 9a): 9 reactions and 9 genes.
The model assigns no subsystems; reactions are grouped by the KEGG pathway of their KEGG reaction, so a group may be only a fragment of its pathway. Arrows are two-way because the pipeline did not curate directions.

reaction | equation | compartment | EC | gene rule | PMID
Hydrogen selenide:NADP+ oxidoreductase | 2 H(+) + 3 H2O + 3 NADP(+) + hydrogen selenide <=> 5 H(+) + selenous acid + 3 NADPH | intracellular | 1.8.1.2, 1.8.1.9 | Curi_c10870 | -
ATP:selenide, water phosphotransferase | H2O + ATP + hydrogen selenide <=> H(+) + selenophosphate + AMP + phosphate | intracellular | 2.7.9.3 | Curi_c19710 | -
selenophosphate:L-seryl-tRNASec selenium transferase | H(+) + phosphate + L-selenocysteinyl-tRNA(Sec) <=> selenophosphate + L-seryl-tRNA(Sec) | intracellular | 2.9.1.1 | Curi_c19700 | -
Selenomethionine methanethiol-lyase (deaminating) | NH4(+) + 2-oxobutanoate + methylselenol <=> L-selenomethionine + H2O | intracellular | 4.4.1.1, 4.4.1.11 | Curi_c20890 | -
Selenomethionine:tRNAMet ligase (AMP-forming) | diphosphate(3-) + AMP + Sem-tRNA(Met) <=> L-selenomethionine + ATP + tRNA(Met) | intracellular | 6.1.1.10 | Curi_c01220 | -
5-methyltetrahydropteroyltri-L-glutamate:L-selenohomocysteine Se-methyltransferase | 5 H(+) + L-selenomethionine + tetrahydropteroyltri-L-glutamate(4-) <=> 5 H(+) + selenohomocysteine + 5-methyltetrahydropteroyltri-L-glutamate(4-) | intracellular | 2.1.1.13, 2.1.1.14 | Curi_c25320 | -
Selenocystathionine L-homocysteine-lyase (deaminating) | 2 H(+) + NH4(+) + pyruvate + selenohomocysteine <=> 2 H(+) + L-selenocystathionine + H2O | intracellular | 4.4.1.8 | Curi_c11700 | -
ATP:selenate adenylyltransferase | 2 H(+) + selenic acid + ATP <=> 2 H(+) + diphosphate(3-) + adenosine 5'-phosphoselenate | intracellular | 2.7.7.4 | Curi_c25190 or Curi_c25200 | -
methaneselenol:NADP+ oxidoreductase | 2 H2O + 2 NADP(+) + methylselenol <=> 2 H(+) + Methylselenic acid + 2 NADPH | intracellular | 1.8.1.9 | Curi_c10870 | -

Subsystem: Selenocompound metabolism